Inositol phosphate metabolism in Enterococcus faecium HM1072
Subsystem of AGORA2 Enterococcus faecium HM1072, a genome-scale metabolic model of Enterococcus faecium HM1072, version 2.01. It holds 3 reactions and 1 gene.

- H2O + 1D-myo-inositol 1-phosphate(2-) -> myo-inositol + phosphate in the cytosol. Myo-Inositol 1-Phosphatase (EC 3.1.3.25), encoded by SSM_RS14540.
- H2O + 1D-myo-inositol 3-phosphate(2-) -> myo-inositol + phosphate in the cytosol. Myo-Inositol 3-Phosphatase (EC 3.1.3.25), encoded by SSM_RS14540.
- H2O + 1D-myo-inositol 4-phosphate(2-) -> myo-inositol + phosphate in the cytosol. Myo-Inositol 4-Phosphatase (EC 3.1.3.25), encoded by SSM_RS14540.